One subsystem of AGORA 1.03 Acinetobacter pittii ANC 4052, a genome-scale metabolic model of Acinetobacter pittii ANC 4052: 18 reactions and 6 genes.

1. Hydrolysis of L-alanyl-L-aspartate
   L-alanyl-L-aspartate + H2O <-> L-alanine + L-aspartate(1-)  (cytosol)
   Genes: (g.31207.CDS.2545 or g.31207.CDS.3172) or g.31207.CDS.1203 or (g.31207.CDS.3423 or g.31207.CDS.3549) or g.31207.CDS.3399

2. Hydrolysis of L-alanyl-L-glutamine
   L-alanyl-L-glutamine + H2O <-> L-alanine + L-glutamine  (cytosol)
   Genes: (g.31207.CDS.2545 or g.31207.CDS.3172) or g.31207.CDS.1203 or (g.31207.CDS.3423 or g.31207.CDS.3549) or g.31207.CDS.3399

3. Hydrolysis of L-alanyl-L-glutamate
   L-alanyl-L-glutamate + H2O <-> L-alanine + L-glutamate(1-)  (cytosol)
   Genes: (g.31207.CDS.3172 or g.31207.CDS.2545) or g.31207.CDS.1203 or (g.31207.CDS.3423 or g.31207.CDS.3549) or g.31207.CDS.3399

4. Hydrolysis of L-alanylglycine
   L-alanylglycine + H2O <-> L-alanine + Glycine  (cytosol)
   Genes: (g.31207.CDS.3172 or g.31207.CDS.2545) or g.31207.CDS.1203 or (g.31207.CDS.3423 or g.31207.CDS.3549) or g.31207.CDS.3399

5. Hydrolysis of L-alanyl-L-histidine
   L-alanyl-L-histidine + H2O <-> L-alanine + L-histidine  (cytosol)
   Genes: (g.31207.CDS.2545 or g.31207.CDS.3172) or g.31207.CDS.1203 or (g.31207.CDS.3423 or g.31207.CDS.3549) or g.31207.CDS.3399

6. Hydrolysis of L-alanyl-L-leucine
   L-alanyl-L-leucine + H2O <-> L-alanine + L-leucine  (cytosol)
   Genes: (g.31207.CDS.2545 or g.31207.CDS.3172) or g.31207.CDS.1203 or (g.31207.CDS.3423 or g.31207.CDS.3549) or g.31207.CDS.3399

7. Hydrolysis of L-alanyl-L-threonine
   L-alanyl-L-threonine + H2O <-> L-alanine + L-threonine  (cytosol)
   Genes: (g.31207.CDS.2545 or g.31207.CDS.3172) or g.31207.CDS.1203 or (g.31207.CDS.3549 or g.31207.CDS.3423) or g.31207.CDS.3399

8. Hydrolysis of L-methionyl-L-alanine
   H2O + L-methionyl-L-alanine <-> L-alanine + L-methionine  (cytosol)
   Genes: (g.31207.CDS.3172 or g.31207.CDS.2545) or g.31207.CDS.1203 or (g.31207.CDS.3423 or g.31207.CDS.3549) or g.31207.CDS.3399

9. Hydrolysis of Glycyl-L-methionine
   Glycyl-L-methionine + H2O <-> Glycine + L-methionine  (cytosol)
   Genes: (g.31207.CDS.3172 or g.31207.CDS.2545) or g.31207.CDS.1203 or (g.31207.CDS.3549 or g.31207.CDS.3423) or g.31207.CDS.3399

10. Hydrolysis of Glycyl-L-asparagine
   Glycyl-L-asparagine + H2O <-> L-asparagine + Glycine  (cytosol)
   Genes: (g.31207.CDS.2545 or g.31207.CDS.3172) or g.31207.CDS.1203 or (g.31207.CDS.3423 or g.31207.CDS.3549) or g.31207.CDS.3399

11. Hydrolysis of Glycyl-L-aspartate
   Glycyl-L-aspartate + H2O <-> L-aspartate(1-) + Glycine  (cytosol)
   Genes: (g.31207.CDS.2545 or g.31207.CDS.3172) or g.31207.CDS.1203 or (g.31207.CDS.3423 or g.31207.CDS.3549) or g.31207.CDS.3399

12. Hydrolysis of Glycyl-L-glutamine
   Glycyl-L-glutamine + H2O <-> L-glutamine + Glycine  (cytosol)
   Genes: (g.31207.CDS.2545 or g.31207.CDS.3172) or g.31207.CDS.1203 or (g.31207.CDS.3549 or g.31207.CDS.3423) or g.31207.CDS.3399

13. Hydrolysis of Glycyl-L-glutamate
   Glycyl-L-glutamate + H2O <-> L-glutamate(1-) + Glycine  (cytosol)
   Genes: (g.31207.CDS.3172 or g.31207.CDS.2545) or g.31207.CDS.1203 or (g.31207.CDS.3423 or g.31207.CDS.3549) or g.31207.CDS.3399

14. Hydrolysis of Glycylleucine, EC 3.4.11.2
   Glycylleucine + H2O <-> Glycine + L-leucine  (cytosol)
   Genes: (g.31207.CDS.2545 or g.31207.CDS.3172) or g.31207.CDS.1203 or (g.31207.CDS.3549 or g.31207.CDS.3423) or g.31207.CDS.3399

15. Hydrolysis of Glycylphenylalanine, EC 3.4.11.2, 3.4.13
   Glycylphenylalanine + H2O <-> Glycine + L-phenylalanine  (cytosol)
   Genes: (g.31207.CDS.3172 or g.31207.CDS.2545) or g.31207.CDS.1203 or (g.31207.CDS.3549 or g.31207.CDS.3423) or g.31207.CDS.3399

16. Hydrolysis of Prolylglycine, EC 3.4.13.18
   Glycylproline + H2O <-> Glycine + L-proline  (cytosol)
   Genes: (g.31207.CDS.3172 or g.31207.CDS.2545) or g.31207.CDS.1203 or (g.31207.CDS.3423 or g.31207.CDS.3549) or g.31207.CDS.3399

17. Hydrolysis of Glycyl-L-tyrosine
   Glycyl-L-tyrosine + H2O <-> Glycine + L-tyrosine  (cytosol)
   Genes: (g.31207.CDS.3172 or g.31207.CDS.2545) or g.31207.CDS.1203 or (g.31207.CDS.3549 or g.31207.CDS.3423) or g.31207.CDS.3399

18. Gly-Cys aminopeptidase
   Gly-Cys + H2O -> L-cysteine + Glycine  (cytosol)
   Genes: (g.31207.CDS.3172 or g.31207.CDS.2545) or g.31207.CDS.1203 or (g.31207.CDS.3423 or g.31207.CDS.3549) or g.31207.CDS.3399

Subsystem: Peptide metabolism